A KEGG organism pathway
Organism: Lactococcus lactis subsp. lactis Il1403 (Prokaryotes > Bacteria > Bacilli > Lactococcus)
Derived from the reference map by orthology, which does not show that the pathway is active here.

Reaction sequence 1
Step 1: Pyruvate => (S)-2-Acetolactate. (S)-2-Acetolactate + CO2 <=> 2 Pyruvate (R00226, EC 2.2.1.6). Catalysed by acetolactate synthase I/II/III large subunit: ilvB (L0078), als (L210); acetolactate synthase I/III small subunit: ilvN (L0079).
Step 2: (S)-2-Acetolactate <=> 3-Hydroxy-3-methyl-2-oxobutanoic acid (R05071, EC 1.1.1.86). Catalysed by ketol-acid reductoisomerase: ilvC (L0080).
Step 3: 3-Hydroxy-3-methyl-2-oxobutanoic acid => (R)-2,3-Dihydroxy-3-methylbutanoate. (R)-2,3-Dihydroxy-3-methylbutanoate + NADP+ <=> 3-Hydroxy-3-methyl-2-oxobutanoic acid + NADPH + H+ (R04440, EC 1.1.1.86). Catalysed by ketol-acid reductoisomerase: ilvC.
  Alternative to steps 2-3: (S)-2-Acetolactate => (R)-2,3-Dihydroxy-3-methylbutanoate. (R)-2,3-Dihydroxy-3-methylbutanoate + NADP+ <=> (S)-2-Acetolactate + NADPH + H+ (R04439, EC 1.1.1.86). Catalysed by ketol-acid reductoisomerase: ilvC.
Step 4: (R)-2,3-Dihydroxy-3-methylbutanoate => 3-Methyl-2-oxobutanoic acid. (R)-2,3-Dihydroxy-3-methylbutanoate <=> 3-Methyl-2-oxobutanoic acid + H2O (R04441, EC 4.2.1.9). Catalysed by dihydroxy-acid dehydratase: ilvD (L0077).
Step 5: 3-Methyl-2-oxobutanoic acid <=> L-Valine. L-Valine + 2-Oxoglutarate <=> 3-Methyl-2-oxobutanoic acid + L-Glutamate (R01214, EC 2.6.1.42). Catalysed by branched-chain amino acid aminotransferase: bcaT (L0086).
Step 6: New starting compound: 2-Oxobutanoate => (S)-2-Aceto-2-hydroxybutanoate. Pyruvate + 2-Oxobutanoate <=> (S)-2-Aceto-2-hydroxybutanoate + CO2 (R08648, EC 2.2.1.6). Catalysed by acetolactate synthase I/II/III large subunit: ilvB, als; acetolactate synthase I/III small subunit: ilvN.
Step 7: (S)-2-Aceto-2-hydroxybutanoate <=> (R)-3-Hydroxy-3-methyl-2-oxopentanoate (R05069, EC 1.1.1.86). Catalysed by ketol-acid reductoisomerase: ilvC.
Step 8: (R)-3-Hydroxy-3-methyl-2-oxopentanoate => (R)-2,3-Dihydroxy-3-methylpentanoate. (R)-2,3-Dihydroxy-3-methylpentanoate + NADP+ <=> (R)-3-Hydroxy-3-methyl-2-oxopentanoate + NADPH + H+ (R05068, EC 1.1.1.86). Catalysed by ketol-acid reductoisomerase: ilvC.
Step 9: (R)-2,3-Dihydroxy-3-methylpentanoate => (S)-3-Methyl-2-oxopentanoic acid. (R)-2,3-Dihydroxy-3-methylpentanoate <=> (S)-3-Methyl-2-oxopentanoic acid + H2O (R05070, EC 4.2.1.9). Catalysed by dihydroxy-acid dehydratase: ilvD.
Step 10: (S)-3-Methyl-2-oxopentanoic acid <=> L-Isoleucine. L-Isoleucine + 2-Oxoglutarate <=> (S)-3-Methyl-2-oxopentanoic acid + L-Glutamate (R02199, EC 2.6.1.42). Catalysed by branched-chain amino acid aminotransferase: bcaT.

Reaction sequence 2
Step 1: Oxaloacetate + Acetyl-CoA => Citrate. Citrate + CoA <=> Acetyl-CoA + H2O + Oxaloacetate (R00351, EC 2.3.3.5). Catalysed by 2-methylcitrate synthase: gltA (L67186).
Step 2: Citrate => Isocitrate. Citrate <=> cis-Aconitate + H2O (R01325, EC 4.2.1.3). Catalysed by aconitate hydratase A / 2-methylisocitrate dehydratase: citB (L68478). Then: Isocitrate <=> cis-Aconitate + H2O (R01900, EC 4.2.1.3). Catalysed by aconitate hydratase A / 2-methylisocitrate dehydratase: citB. Alternatively: Citrate <=> Isocitrate (R01324, EC 4.2.1.3). Catalysed by aconitate hydratase A / 2-methylisocitrate dehydratase: citB.
Step 3: Isocitrate => 2-Oxoglutarate. Isocitrate + NADP+ <=> Oxalosuccinate + NADPH + H+ (R01899, EC 1.1.1.42). Catalysed by isocitrate dehydrogenase: icd (L71075). Then: Oxalosuccinate <=> 2-Oxoglutarate + CO2 (R00268, EC 1.1.1.42). Catalysed by isocitrate dehydrogenase: icd. Alternatively: Isocitrate + NADP+ <=> 2-Oxoglutarate + CO2 + NADPH + H+ (R00267, EC 1.1.1.42). Catalysed by isocitrate dehydrogenase: icd.

Reaction sequence 3
Step 1: L-Glutamate => N-Acetyl-L-glutamate. Acetyl-CoA + L-Glutamate <=> CoA + N-Acetyl-L-glutamate (R00259, EC 2.3.1.1). Catalysed by glutamate N-acetyltransferase / amino-acid N-acetyltransferase: argJ (L0105).
Step 2: N-Acetyl-L-glutamate => N-Acetyl-L-glutamate 5-phosphate. ATP + N-Acetyl-L-glutamate <=> ADP + N-Acetyl-L-glutamate 5-phosphate (R02649, EC 2.7.2.8). Catalysed by acetylglutamate kinase: argB (L0107).
Step 3: N-Acetyl-L-glutamate 5-phosphate => N-Acetyl-L-glutamate 5-semialdehyde. N-Acetyl-L-glutamate 5-semialdehyde + Orthophosphate + NADP+ <=> N-Acetyl-L-glutamate 5-phosphate + NADPH + H+ (R03443, EC 1.2.1.38). Catalysed by N-acetyl-gamma-glutamyl-phosphate reductase: argC (L0104).
Step 4: N-Acetyl-L-glutamate 5-semialdehyde => N-Acetylornithine. N-Acetylornithine + 2-Oxoglutarate <=> N-Acetyl-L-glutamate 5-semialdehyde + L-Glutamate (R02283, EC 2.6.1.11). Catalysed by acetylornithine/N-succinyldiaminopimelate aminotransferase: argD (L0106).
Step 5: N-Acetylornithine => L-Ornithine. N-Acetylornithine + H2O <=> Acetate + L-Ornithine (R00669, EC 3.5.1.16). Catalysed by acetylornithine deacetylase: argE (L0115). Alternatively: N-Acetylornithine + L-Glutamate <=> L-Ornithine + N-Acetyl-L-glutamate (R02282, EC 2.3.1.35). Catalysed by glutamate N-acetyltransferase / amino-acid N-acetyltransferase: argJ.

Reaction sequence 4
Step 1: Pyruvate + Thiamin diphosphate => 2-(alpha-Hydroxyethyl)thiamine diphosphate. Pyruvate + Thiamin diphosphate <=> 2-(alpha-Hydroxyethyl)thiamine diphosphate + CO2 (R00014, EC 1.2.4.1, 2.2.1.6). Catalysed by pyruvate dehydrogenase E1 component subunit alpha: pdhA (L0033); pyruvate dehydrogenase E1 component subunit beta: pdhB (L0034); acetolactate synthase I/II/III large subunit: ilvB, als; acetolactate synthase I/III small subunit: ilvN.
Step 2: 2-(alpha-Hydroxyethyl)thiamine diphosphate + Enzyme N6-(lipoyl)lysine <=> [Dihydrolipoyllysine-residue acetyltransferase] S-acetyldihydrolipoyllysine + Thiamin diphosphate (R03270, EC 1.2.4.1). Catalysed by pyruvate dehydrogenase E1 component subunit alpha: pdhA; pyruvate dehydrogenase E1 component subunit beta: pdhB.
Step 3: [Dihydrolipoyllysine-residue acetyltransferase] S-acetyldihydrolipoyllysine => Acetyl-CoA + Enzyme N6-(dihydrolipoyl)lysine. Acetyl-CoA + Enzyme N6-(dihydrolipoyl)lysine <=> CoA + [Dihydrolipoyllysine-residue acetyltransferase] S-acetyldihydrolipoyllysine (R02569, EC 2.3.1.12). Catalysed by pyruvate dehydrogenase E2 component (dihydrolipoyllysine-residue acetyltransferase): pdhC (L0035).
  Alternative to steps 1-3: Pyruvate => Acetyl-CoA. Pyruvate + CoA + NAD+ <=> Acetyl-CoA + CO2 + NADH + H+ (R00209, EC 1.2.1.104). Catalysed by pyruvate dehydrogenase E1 component subunit alpha: pdhA; pyruvate dehydrogenase E1 component subunit beta: pdhB; dihydrolipoyl dehydrogenase: pdhD (L0036); pyruvate dehydrogenase E2 component (dihydrolipoyllysine-residue acetyltransferase): pdhC. Alternatively: 2 Reduced ferredoxin + Acetyl-CoA + CO2 + 2 H+ <=> 2 Oxidized ferredoxin + Pyruvate + CoA (R01196, EC 1.2.7.1). Catalysed by pyruvate-ferredoxin/flavodoxin oxidoreductase: nifJ (L29321). Alternatively: Pyruvate + CoA + Oxidized flavodoxin <=> Acetyl-CoA + CO2 + Reduced flavodoxin (R10866, EC 1.2.8.1). Catalysed by pyruvate-ferredoxin/flavodoxin oxidoreductase: nifJ.
Step 4: Enzyme N6-(dihydrolipoyl)lysine => Enzyme N6-(lipoyl)lysine. Enzyme N6-(dihydrolipoyl)lysine + NAD+ <=> Enzyme N6-(lipoyl)lysine + NADH + H+ (R07618, EC 1.8.1.4). Catalysed by dihydrolipoyl dehydrogenase: pdhD.

Reaction sequence 5 (genes listed for only part of it)
Step 1: Pyruvate => (R)-2-Methylmalate. Reaction R07399. No gene is listed for this step.
Step 2: (R)-2-Methylmalate => 2-Methylmaleate. (R)-2-Methylmalate <=> 2-Methylmaleate + H2O (R03896, EC 4.2.1.35). Catalysed by 3-isopropylmalate/(R)-2-methylmalate dehydratase large subunit: leuC (L0075); 3-isopropylmalate/(R)-2-methylmalate dehydratase small subunit: leuD (L0076).
Step 3: 2-Methylmaleate => D-erythro-3-Methylmalate. 2-Methylmaleate + H2O <=> D-erythro-3-Methylmalate (R03898, EC 4.2.1.35). Catalysed by 3-isopropylmalate/(R)-2-methylmalate dehydratase large subunit: leuC; 3-isopropylmalate/(R)-2-methylmalate dehydratase small subunit: leuD.
Step 4: D-erythro-3-Methylmalate => 2-Oxobutanoate. 2-Oxobutanoate + CO2 + NADH + H+ <=> D-erythro-3-Methylmalate + NAD+ (R00994, EC 1.1.1.85). Catalysed by 3-isopropylmalate dehydrogenase: leuB (L0074).

Reaction sequence 6 (genes listed for only part of it)
Step 1: 3-Methyl-2-oxobutanoic acid + Acetyl-CoA => alpha-Isopropylmalate. Reaction R01213. No gene is listed for this step.
Step 2: alpha-Isopropylmalate => (2R,3S)-3-Isopropylmalate. alpha-Isopropylmalate <=> 2-Isopropylmaleate + H2O (R03968, EC 4.2.1.33). Catalysed by 3-isopropylmalate/(R)-2-methylmalate dehydratase large subunit: leuC; 3-isopropylmalate/(R)-2-methylmalate dehydratase small subunit: leuD. Then: (2R,3S)-3-Isopropylmalate <=> 2-Isopropylmaleate + H2O (R04001, EC 4.2.1.33). Catalysed by 3-isopropylmalate/(R)-2-methylmalate dehydratase large subunit: leuC; 3-isopropylmalate/(R)-2-methylmalate dehydratase small subunit: leuD.
Step 3: (2R,3S)-3-Isopropylmalate => 4-Methyl-2-oxopentanoate. (2R,3S)-3-Isopropylmalate + NAD+ <=> (2S)-2-Isopropyl-3-oxosuccinate + NADH + H+ (R04426, EC 1.1.1.85). Catalysed by 3-isopropylmalate dehydrogenase: leuB. Then: 4-Methyl-2-oxopentanoate + CO2 <=> (2S)-2-Isopropyl-3-oxosuccinate (R01652). Non-enzymatic.

Further reactions
  L-Aspartate => 4-Phospho-L-aspartate. ATP + L-Aspartate <=> ADP + 4-Phospho-L-aspartate (R00480, EC 2.7.2.4). Catalysed by aspartate kinase: thrA (L0097).
  4-Phospho-L-aspartate => L-Aspartate 4-semialdehyde. L-Aspartate 4-semialdehyde + Orthophosphate + NADP+ <=> 4-Phospho-L-aspartate + NADPH + H+ (R02291, EC 1.2.1.11). Catalysed by aspartate-semialdehyde dehydrogenase: asd (L66199).
  2-Oxoglutarate <=> L-Glutamate. L-Alanine + 2-Oxoglutarate <=> Pyruvate + L-Glutamate (R00258, EC 2.6.1.2). Catalysed by alanine-synthesizing transaminase: aspC (L162604).
  2-Oxoglutarate => Succinyl-CoA. 2-Oxoglutarate + CoA + NAD+ <=> Succinyl-CoA + CO2 + NADH + H+ (R08549, EC 1.2.1.105). Catalysed by dihydrolipoyl dehydrogenase: pdhD.
  2-Oxoadipate => Glutaryl-CoA. 2-Oxoadipate + CoA + NAD+ <=> Glutaryl-CoA + CO2 + NADH + H+ (R01933, EC 1.2.1.-). Catalysed by dihydrolipoyl dehydrogenase: pdhD.
  (S)-2-Acetolactate => (R)-Acetoin. (S)-2-Acetolactate <=> (R)-Acetoin + CO2 (R02948, EC 4.1.1.5). Catalysed by acetolactate decarboxylase: aldB (L0321), aldC (L0322).
  3-Methyl-2-oxobutanoic acid => 2-Methylpropanoyl-CoA. 3-Methyl-2-oxobutanoic acid + CoA + NAD+ <=> 2-Methylpropanoyl-CoA + CO2 + NADH + H+ (R01210, EC 1.2.1.25). Catalysed by dihydrolipoyl dehydrogenase: pdhD.
  2-Oxobutanoate <=> (S)-2-Aminobutanoate. (S)-2-Aminobutanoate + 2-Oxoglutarate <=> 2-Oxobutanoate + L-Glutamate (R10991, EC 2.6.1.42). Catalysed by branched-chain amino acid aminotransferase: bcaT.
  (S)-3-Methyl-2-oxopentanoic acid => (S)-2-Methylbutanoyl-CoA. (S)-3-Methyl-2-oxopentanoic acid + CoA + NAD+ <=> (S)-2-Methylbutanoyl-CoA + CO2 + NADH + H+ (R03171, EC 1.2.1.25). Catalysed by dihydrolipoyl dehydrogenase: pdhD.
  alpha-Isopropylmalate => (2R,3S)-3-Isopropylmalate. (2R,3S)-3-Isopropylmalate <=> alpha-Isopropylmalate (R10170, EC 4.2.1.33). Catalysed by 3-isopropylmalate/(R)-2-methylmalate dehydratase large subunit: leuC; 3-isopropylmalate/(R)-2-methylmalate dehydratase small subunit: leuD.
  (2R,3S)-3-Isopropylmalate => 4-Methyl-2-oxopentanoate. (2R,3S)-3-Isopropylmalate + NAD+ <=> 4-Methyl-2-oxopentanoate + CO2 + NADH + H+ (R10052, EC 1.1.1.85). Catalysed by 3-isopropylmalate dehydrogenase: leuB.
  4-Methyl-2-oxopentanoate <=> L-Leucine. L-Leucine + 2-Oxoglutarate <=> 4-Methyl-2-oxopentanoate + L-Glutamate (R01090, EC 2.6.1.42). Catalysed by branched-chain amino acid aminotransferase: bcaT.
  4-Methyl-2-oxopentanoate => 3-Methylbutanoyl-CoA. 4-Methyl-2-oxopentanoate + CoA + NAD+ <=> 3-Methylbutanoyl-CoA + CO2 + NADH + H+ (R01651, EC 1.2.1.25). Catalysed by dihydrolipoyl dehydrogenase: pdhD.
  2-(2'-Methylthio)ethylmalic acid <=> 3-(2'-Methylthio)ethylmalic acid (R08620, EC 4.2.1.170). Catalysed by 3-isopropylmalate/(R)-2-methylmalate dehydratase large subunit: leuC.
  Links 2-Oxo-5-methylthiopentanoic acid and Homomethionine. 2-Oxo-5-methylthiopentanoic acid + L-Amino acid <=> Homomethionine + 2-Oxo acid (R08622, EC 2.6.1.-). Catalysed by branched-chain amino acid aminotransferase: bcaT.
  2-(3'-Methylthio)propylmalic acid <=> 3-(3'-Methylthio)propylmalic acid (R08624, EC 4.2.1.170). Catalysed by 3-isopropylmalate/(R)-2-methylmalate dehydratase large subunit: leuC.
  Links 2-Oxo-6-methylthiohexanoic acid and Dihomomethionine. 2-Oxo-6-methylthiohexanoic acid + L-Amino acid <=> Dihomomethionine + 2-Oxo acid (R08626, EC 2.6.1.-). Catalysed by branched-chain amino acid aminotransferase: bcaT.
  2-(4'-Methylthio)butylmalic acid <=> 3-(4'-Methylthio)butylmalic acid (R08628, EC 4.2.1.170). Catalysed by 3-isopropylmalate/(R)-2-methylmalate dehydratase large subunit: leuC.
  2-(5'-Methylthio)pentylmalic acid <=> 3-(5'-Methylthio)pentylmalic acid (R08634, EC 4.2.1.170). Catalysed by 3-isopropylmalate/(R)-2-methylmalate dehydratase large subunit: leuC.
  2-(6'-Methylthio)hexylmalic acid <=> 3-(6'-Methylthio)hexylmalic acid (R08641, EC 4.2.1.170). Catalysed by 3-isopropylmalate/(R)-2-methylmalate dehydratase large subunit: leuC.
  2-(7'-Methylthio)heptylmalic acid <=> 3-(7'-Methylthio)heptylmalic acid (R08645, EC 4.2.1.170). Catalysed by 3-isopropylmalate/(R)-2-methylmalate dehydratase large subunit: leuC.

The pathway described above: 2-Oxocarboxylic acid metabolism - Lactococcus lactis subsp. lactis Il1403
KEGG pathway lla01210
Class: Pathway map

Modules complete in this genome
  Valine/isoleucine biosynthesis, pyruvate => valine / 2-oxobutanoate => isoleucine (M00019)
  Ornithine biosynthesis, glutamate => ornithine (M00028)
  Citrate cycle, first carbon oxidation, oxaloacetate => 2-oxoglutarate (M00010)
  Pyruvate oxidation, pyruvate => acetyl-CoA (M00307)
